One subsystem of Pseudomonas_fluorescens_SBW25_SEED_model (auz107/DS_Lab), a genome-scale metabolic model of Pseudomonas fluorescens: 162 reactions and 268 genes (part 2 of 2).
The model file names no subsystems; reactions are grouped by the subsystem or pathway that their identifiers have in BiGG, VMH, KEGG or MetaCyc, so a group may be only a fragment of its pathway.

reaction | equation | compartment | EC | gene rule | PMID
Dipeptide transport via ABC system (ala-gln) | ATP [cytosol_0] + H2O [cytosol_0] + Ala-Gln [extracellular_0] => H+ [cytosol_0] + Phosphate [cytosol_0] + ADP [cytosol_0] + Ala-Gln [cytosol_0] | several | 3.6.3.23, 3.A.1.5.- | (kb|g.392.peg.1327 or kb|g.392.peg.444 or kb|g.392.peg.67 or kb|g.392.peg.49 or kb|g.392.peg.1136 or kb|g.392.peg.5138 or kb|g.392.peg.225) or (kb|g.392.peg.1839 or kb|g.392.peg.635) or (kb|g.392.peg.1363 or kb|g.392.peg.2873 or kb|g.392.peg.2832) | -
L-Isoleucine-ABC transport | ATP [cytosol_0] + H2O [cytosol_0] + L-Isoleucine [extracellular_0] => H+ [cytosol_0] + Phosphate [cytosol_0] + ADP [cytosol_0] + L-Isoleucine [cytosol_0] | several | 3.6.3.22 | kb|g.392.peg.6149 or (kb|g.392.peg.3483 or kb|g.392.peg.3735 or kb|g.392.peg.2965 or kb|g.392.peg.6231) or (kb|g.392.peg.3793 or kb|g.392.peg.198 or kb|g.392.peg.6202) or (kb|g.392.peg.6229 or kb|g.392.peg.2619 or kb|g.392.peg.522 or kb|g.392.peg.3763) or (kb|g.392.peg.955 or kb|g.392.peg.2410 or kb|g.392.peg.3878 or kb|g.392.peg.6156 or kb|g.392.peg.3413) | -
Branched chain amino acid:H+ symporter (Isoleucine) | H+ [extracellular_0] + L-Isoleucine [extracellular_0] <=> H+ [cytosol_0] + L-Isoleucine [cytosol_0] | several | - | kb|g.392.peg.1155 | -
PIt8 | 3 Na+ [extracellular_0] + Phosphate [extracellular_0] <=> 3 Na+ [cytosol_0] + Phosphate [cytosol_0] | several | 2.A.58.-.- | kb|g.392.peg.2466 | -
Ammonia transport via diffusion | NH3 [extracellular_0] <=> NH3 [cytosol_0] | several | - | kb|g.392.peg.1655 or kb|g.392.peg.1113 or kb|g.392.peg.5213 | -
L-Arabinose-ABC transport | ATP [cytosol_0] + H2O [cytosol_0] + L-Arabinose [extracellular_0] => H+ [cytosol_0] + Phosphate [cytosol_0] + L-Arabinose [cytosol_0] + ADP [cytosol_0] | several | - | (kb|g.392.peg.1786 or kb|g.392.peg.4883) or (kb|g.392.peg.4013 or kb|g.392.peg.1621) or (kb|g.392.peg.1553 or kb|g.392.peg.4183) | -
Octadecanoate transport via proton symport | ocdca [extracellular_0] + H+ [extracellular_0] <=> ocdca [cytosol_0] + H+ [cytosol_0] | several | - | kb|g.392.peg.2507 or kb|g.392.peg.4299 or kb|g.392.peg.2438 or kb|g.392.peg.4524 | -
L-Glutamine-ABC transport | ATP [cytosol_0] + H2O [cytosol_0] + L-Glutamine [extracellular_0] => H+ [cytosol_0] + Phosphate [cytosol_0] + ADP [cytosol_0] + L-Glutamine [cytosol_0] | several | 3.6.3.21, 7.4.2.1 | unknown genes and kb|g.392.peg.3923 | -
Betaine-ABC transport | ATP [cytosol_0] + BET [extracellular_0] + H2O [cytosol_0] => H+ [cytosol_0] + BET [cytosol_0] + Phosphate [cytosol_0] + ADP [cytosol_0] | several | 3.A.1.12.- | (kb|g.392.peg.5523 or kb|g.392.peg.1727) or (kb|g.392.peg.5495 or kb|g.392.peg.4673 or kb|g.392.peg.5053 or kb|g.392.peg.1954) | -
L-Leucine-ABC transport | ATP [cytosol_0] + H2O [cytosol_0] + L-Leucine [extracellular_0] => H+ [cytosol_0] + Phosphate [cytosol_0] + ADP [cytosol_0] + L-Leucine [cytosol_0] | several | 3.6.3.22 | kb|g.392.peg.6149 or (kb|g.392.peg.3483 or kb|g.392.peg.3735 or kb|g.392.peg.2965 or kb|g.392.peg.6231) or (kb|g.392.peg.3793 or kb|g.392.peg.198 or kb|g.392.peg.6202) or (kb|g.392.peg.6229 or kb|g.392.peg.2619 or kb|g.392.peg.522 or kb|g.392.peg.3763) or (kb|g.392.peg.955 or kb|g.392.peg.2410 or kb|g.392.peg.3878 or kb|g.392.peg.6156 or kb|g.392.peg.3413) | -
Branched chain amino acid:H+ symporter (Leucine) | H+ [extracellular_0] + L-Leucine [extracellular_0] <=> H+ [cytosol_0] + L-Leucine [cytosol_0] | several | - | kb|g.392.peg.1155 | -
Hypoxanthine ion-coupled transport | HYXN [extracellular_0] + H+ [extracellular_0] <=> HYXN [cytosol_0] + H+ [cytosol_0] | several | - | kb|g.392.peg.3160 or kb|g.392.peg.4562 | -
SERt2 | H+ [extracellular_0] + L-Serine [extracellular_0] <=> H+ [cytosol_0] + L-Serine [cytosol_0] | several | 2.A.42.-.- | (kb|g.392.peg.2291 or kb|g.392.peg.1396 or kb|g.392.peg.707) or (kb|g.392.peg.2344 or kb|g.392.peg.970) | -
succinate transporter in/out via proton symport | H+ [extracellular_0] + Succinate [extracellular_0] <=> H+ [cytosol_0] + Succinate [cytosol_0] | several | 2.A.56.-.- | (kb|g.392.peg.2441 or kb|g.392.peg.2352) or (kb|g.392.peg.2538 or kb|g.392.peg.3234) | -
Potassium ABC transporter | ATP [cytosol_0] + H2O [cytosol_0] + K+ [extracellular_0] => H+ [cytosol_0] + Phosphate [cytosol_0] + ADP [cytosol_0] + K+ [cytosol_0] | several | 3.6.3.10, 3.6.3.12, 7.2.2.d | kb|g.392.peg.563 or kb|g.392.peg.691 or kb|g.392.peg.271 | -
Fe(III)dicitrate-ABC transport | Fe(III)dicitrate [extracellular_0] + ATP [cytosol_0] + H2O [cytosol_0] => Fe(III)dicitrate [cytosol_0] + H+ [cytosol_0] + Phosphate [cytosol_0] + ADP [cytosol_0] | several | 3.6.3.34, 7.2.2.r | (kb|g.392.peg.3353 or kb|g.392.peg.3680) and kb|g.392.peg.3885 | -
iron (II) transport via ABC system | ATP [cytosol_0] + H2O [cytosol_0] + Fe2+ [extracellular_0] => H+ [cytosol_0] + Phosphate [cytosol_0] + Fe2+ [cytosol_0] + ADP [cytosol_0] | several | - | unknown gene | -
Isethionate transport via ABC system | ATP [cytosol_0] + Isethionate [extracellular_0] + H2O [cytosol_0] => H+ [cytosol_0] + Isethionate [cytosol_0] + Phosphate [cytosol_0] + ADP [cytosol_0] | several | - | kb|g.392.peg.1174 and (kb|g.392.peg.5265 or kb|g.392.peg.3253 or kb|g.392.peg.3995) and (kb|g.392.peg.3092 or kb|g.392.peg.3683) | -
2-oxoglutarate transport in via proton symport | H+ [extracellular_0] + 2-Oxoglutarate [extracellular_0] <=> H+ [cytosol_0] + 2-Oxoglutarate [cytosol_0] | several | 2.A.1.6.- | kb|g.392.peg.4996 | -
chlorideion transport out via diffusion | Cl- [extracellular_0] <=> Cl- [cytosol_0] | several | - | kb|g.392.peg.1642 or kb|g.392.peg.1810 | -
Dipeptide transport via ABC system (gly-glu) | ATP [cytosol_0] + H2O [cytosol_0] + gly-glu-L [extracellular_0] => H+ [cytosol_0] + Phosphate [cytosol_0] + gly-glu-L [cytosol_0] + ADP [cytosol_0] | several | - | (kb|g.392.peg.1327 or kb|g.392.peg.444 or kb|g.392.peg.67 or kb|g.392.peg.49 or kb|g.392.peg.1136 or kb|g.392.peg.5138 or kb|g.392.peg.225) or (kb|g.392.peg.1839 or kb|g.392.peg.635) or (kb|g.392.peg.1363 or kb|g.392.peg.2873 or kb|g.392.peg.2832) | -
manganese transport in via proton symport | H+ [extracellular_0] + Mn2+ [extracellular_0] => H+ [cytosol_0] + Mn2+ [cytosol_0] | several | 2.A.55.-.- | kb|g.392.peg.1408 | -
glucuronate transport in via proton symport | H+ [extracellular_0] + Glucuronate [extracellular_0] <=> H+ [cytosol_0] + Glucuronate [cytosol_0] | several | 2.A.1.14.- | kb|g.392.peg.2196 or kb|g.392.peg.4765 | -
phosphate ABC transporter permease protein | H+ [cytosol_0] + PPi [cytosol_0] => H+ [extracellular_0] + PPi [extracellular_0] | several | - | kb|g.392.peg.4701 or kb|g.392.peg.854 | -
Arsenate transporter | Arsenate [cytosol_0] => Arsenate [extracellular_0] | several | - | kb|g.392.peg.2130 | -
Potassium uptake | K+ [extracellular_0] <=> K+ [cytosol_0] | several | 1.A.1.-.- | kb|g.392.peg.3301 or kb|g.392.peg.4367 or kb|g.392.peg.5551 or kb|g.392.peg.5823 | -
ethanesulfonate transport via ABC system | ATP [cytosol_0] + H2O [cytosol_0] + ethanesulfonate [extracellular_0] => H+ [cytosol_0] + Phosphate [cytosol_0] + ADP [cytosol_0] + ethanesulfonate [cytosol_0] | several | - | kb|g.392.peg.1174 and (kb|g.392.peg.5265 or kb|g.392.peg.3253 or kb|g.392.peg.3995) and (kb|g.392.peg.3092 or kb|g.392.peg.3683) | -
Dipeptide transport via ABC system (gly-gln) | ATP [cytosol_0] + H2O [cytosol_0] + Gly-Gln [extracellular_0] => H+ [cytosol_0] + Phosphate [cytosol_0] + ADP [cytosol_0] + Gly-Gln [cytosol_0] | several | 3.6.3.23, 3.A.1.5.- | (kb|g.392.peg.1327 or kb|g.392.peg.444 or kb|g.392.peg.67 or kb|g.392.peg.49 or kb|g.392.peg.1136 or kb|g.392.peg.5138 or kb|g.392.peg.225) or (kb|g.392.peg.1839 or kb|g.392.peg.635) or (kb|g.392.peg.1363 or kb|g.392.peg.2873 or kb|g.392.peg.2832) | -
Dipeptide transport via ABC system (gly-asn) | gly-asn-L [extracellular_0] + ATP [cytosol_0] + H2O [cytosol_0] => H+ [cytosol_0] + gly-asn-L [cytosol_0] + Phosphate [cytosol_0] + ADP [cytosol_0] | several | 3.A.1.5.- | (kb|g.392.peg.1327 or kb|g.392.peg.444 or kb|g.392.peg.67 or kb|g.392.peg.49 or kb|g.392.peg.1136 or kb|g.392.peg.5138 or kb|g.392.peg.225) or (kb|g.392.peg.1839 or kb|g.392.peg.635) or (kb|g.392.peg.1363 or kb|g.392.peg.2873 or kb|g.392.peg.2832) | -
cadmium transport out via ABC system | ATP [cytosol_0] + H2O [cytosol_0] + Cd2+ [cytosol_0] => H+ [cytosol_0] + Phosphate [cytosol_0] + Cd2+ [extracellular_0] + ADP [cytosol_0] | several | 3.6.3.3, 3.6.3.46, 3.A.3.-.- | kb|g.392.peg.5357 or kb|g.392.peg.6244 | -
cadminum transport out via antiport | H+ [extracellular_0] + Cd2+ [cytosol_0] + K+ [extracellular_0] <=> H+ [cytosol_0] + Cd2+ [extracellular_0] + K+ [cytosol_0] | several | - | kb|g.392.peg.6199 | -
Maltotriose transport via ABC system | ATP [cytosol_0] + H2O [cytosol_0] + Amylotriose [extracellular_0] => H+ [cytosol_0] + Phosphate [cytosol_0] + ADP [cytosol_0] + Amylotriose [cytosol_0] | several | 3.6.3.18 | kb|g.392.peg.4009 | -
calcium transport in/out via proton antiporter | H+ [extracellular_0] + Ca2+ [cytosol_0] <=> H+ [cytosol_0] + Ca2+ [extracellular_0] | several | 2.A.19.-.- | kb|g.392.peg.6162 | -
cytosine transport in via proton symport | Cytosine [extracellular_0] + H+ [extracellular_0] <=> Cytosine [cytosol_0] + H+ [cytosol_0] | several | - | ((kb|g.392.peg.4958 or kb|g.392.peg.5589) and (kb|g.392.peg.1061 or kb|g.392.peg.1203)) or (kb|g.392.peg.5216 or kb|g.392.peg.4896 or kb|g.392.peg.4371 or kb|g.392.peg.1055) | -
FE3t4 | fe3 [extracellular_0] => fe3 [cytosol_0] | several | - | kb|g.392.peg.2581 and (kb|g.392.peg.2281 or kb|g.392.peg.2413) | -
L-methionine S-oxide transport via ABC system | ATP [cytosol_0] + H2O [cytosol_0] + L-Methionine S-oxide [extracellular_0] => H+ [cytosol_0] + Phosphate [cytosol_0] + L-Methionine S-oxide [cytosol_0] + ADP [cytosol_0] | several | - | (kb|g.392.peg.2989 or kb|g.392.peg.3665) and kb|g.392.peg.4512 and unknown gene | -
cysteate transport via ABC system | ATP [cytosol_0] + H2O [cytosol_0] + L-Cysteate [extracellular_0] => H+ [cytosol_0] + Phosphate [cytosol_0] + ADP [cytosol_0] + L-Cysteate [cytosol_0] | several | - | kb|g.392.peg.1174 and (kb|g.392.peg.5265 or kb|g.392.peg.3253 or kb|g.392.peg.3995) and (kb|g.392.peg.3092 or kb|g.392.peg.3683) | -
Mercury (Hg+2) ABC transporter | ATP [cytosol_0] + H2O [cytosol_0] + Hg2+ [cytosol_0] => H+ [cytosol_0] + Phosphate [cytosol_0] + ADP [cytosol_0] + Hg2+ [extracellular_0] | several | - | kb|g.392.peg.5357 or kb|g.392.peg.6244 | -
butanesulfonate transport via ABC system | ATP [cytosol_0] + H2O [cytosol_0] + butanesulfonate [extracellular_0] => H+ [cytosol_0] + Phosphate [cytosol_0] + ADP [cytosol_0] + butanesulfonate [cytosol_0] | several | - | kb|g.392.peg.1174 and (kb|g.392.peg.5265 or kb|g.392.peg.3253 or kb|g.392.peg.3995) and (kb|g.392.peg.3092 or kb|g.392.peg.3683) | -
galactarate transport in via proton symport | H+ [extracellular_0] + D-Mucic acid [extracellular_0] <=> H+ [cytosol_0] + D-Mucic acid [cytosol_0] | several | 2.A.3.1.- | kb|g.392.peg.1910 or kb|g.392.peg.280 | -
galacturonate transport in via proton symport | D-Galacturonate [extracellular_0] + H+ [extracellular_0] <=> D-Galacturonate [cytosol_0] + H+ [cytosol_0] | several | 2.A.1.14.- | kb|g.392.peg.2196 or kb|g.392.peg.4765 | -
L-lactate reversible transport via proton symport | H+ [extracellular_0] + L-Lactate [extracellular_0] <=> H+ [cytosol_0] + L-Lactate [cytosol_0] | several | - | kb|g.392.peg.4607 or kb|g.392.peg.3961 | -
Hexadecanoate transport via proton symport | H+ [extracellular_0] + Palmitate [extracellular_0] <=> H+ [cytosol_0] + Palmitate [cytosol_0] | several | - | kb|g.392.peg.2507 or kb|g.392.peg.4299 or kb|g.392.peg.2438 or kb|g.392.peg.4524 | -
Dipeptide transport via ABC system (ala-gly) | ATP [cytosol_0] + H2O [cytosol_0] + L-alanylglycine [extracellular_0] => H+ [cytosol_0] + Phosphate [cytosol_0] + L-alanylglycine [cytosol_0] + ADP [cytosol_0] | several | 3.6.3.23, 3.A.1.5.- | (kb|g.392.peg.1327 or kb|g.392.peg.444 or kb|g.392.peg.67 or kb|g.392.peg.49 or kb|g.392.peg.1136 or kb|g.392.peg.5138 or kb|g.392.peg.225) or (kb|g.392.peg.1839 or kb|g.392.peg.635) or (kb|g.392.peg.1363 or kb|g.392.peg.2873 or kb|g.392.peg.2832) | -
MOPS transport via ABC system | ATP [cytosol_0] + H2O [cytosol_0] + MOPS [extracellular_0] => H+ [cytosol_0] + Phosphate [cytosol_0] + ADP [cytosol_0] + MOPS [cytosol_0] | several | - | kb|g.392.peg.1174 and (kb|g.392.peg.5265 or kb|g.392.peg.3253 or kb|g.392.peg.3995) and (kb|g.392.peg.3092 or kb|g.392.peg.3683) | -
Cob(1)alamin transport via ABC system | ATP [cytosol_0] + H2O [cytosol_0] + Cbl [extracellular_0] => H+ [cytosol_0] + Phosphate [cytosol_0] + Cbl [cytosol_0] + ADP [cytosol_0] | several | 3.6.3.33 | (kb|g.392.peg.1609 or kb|g.392.peg.5965) and unknown genes and kb|g.392.peg.5673 | -
Thiamine transport in via proton symport | H+ [extracellular_0] + Thiamin [extracellular_0] <=> H+ [cytosol_0] + Thiamin [cytosol_0] | several | - | kb|g.392.peg.5216 or kb|g.392.peg.4896 or kb|g.392.peg.4371 or kb|g.392.peg.1055 | -
L-tryptophan transport in via proton symport | L-Tryptophan [extracellular_0] + H+ [extracellular_0] <=> L-Tryptophan [cytosol_0] + H+ [cytosol_0] | several | 2.A.3.1.- | kb|g.392.peg.4321 or kb|g.392.peg.4772 | -
Cyanate transport via proton symport | H+ [extracellular_0] + Cyanate [extracellular_0] <=> H+ [cytosol_0] + Cyanate [cytosol_0] | several | - | kb|g.392.peg.142 | -
Proton sodium antiport | H+ [cytosol_0] + Na+ [extracellular_0] <=> H+ [extracellular_0] + Na+ [cytosol_0] | several | - | kb|g.392.peg.2923 or kb|g.392.peg.959 | -
Dipeptide transport via ABC system (gly-met) | ATP [cytosol_0] + Gly-Met [extracellular_0] + H2O [cytosol_0] => H+ [cytosol_0] + Gly-Met [cytosol_0] + Phosphate [cytosol_0] + ADP [cytosol_0] | several | 3.6.3.23, 3.A.1.5.- | (kb|g.392.peg.1327 or kb|g.392.peg.444 or kb|g.392.peg.67 or kb|g.392.peg.49 or kb|g.392.peg.1136 or kb|g.392.peg.5138 or kb|g.392.peg.225) or (kb|g.392.peg.1839 or kb|g.392.peg.635) or (kb|g.392.peg.1363 or kb|g.392.peg.2873 or kb|g.392.peg.2832) | -
Uracil ion-coupled transport | Uracil [extracellular_0] + H+ [extracellular_0] <=> Uracil [cytosol_0] + H+ [cytosol_0] | several | 2.A.40.-.- | kb|g.392.peg.641 or (kb|g.392.peg.5216 or kb|g.392.peg.4896 or kb|g.392.peg.4371 or kb|g.392.peg.1055) | -
D-Xylose-ABC transport | Xylose [extracellular_0] + ATP [cytosol_0] + H2O [cytosol_0] => Xylose [cytosol_0] + H+ [cytosol_0] + Phosphate [cytosol_0] + ADP [cytosol_0] | several | - | (kb|g.392.peg.3612 or kb|g.392.peg.1626 or kb|g.392.peg.3164 or kb|g.392.peg.2317) and (kb|g.392.peg.2591 or kb|g.392.peg.3838 or kb|g.392.peg.1722) and unknown gene | -
Lead (Pb+2) ABC transporter | ATP [cytosol_0] + H2O [cytosol_0] + Pb [cytosol_0] => H+ [cytosol_0] + Phosphate [cytosol_0] + ADP [cytosol_0] + Pb [extracellular_0] | several | - | kb|g.392.peg.5357 or kb|g.392.peg.6244 | -
cobalt transport in/out via permease (no H+) | Co2+ [cytosol_0] <=> Co2+ [extracellular_0] | several | - | kb|g.392.peg.4575 | -
D-alanine transport in via proton symport | H+ [extracellular_0] + D-Alanine [extracellular_0] <=> H+ [cytosol_0] + D-Alanine [cytosol_0] | several | 2.A.3.1.- | ((kb|g.392.peg.2291 or kb|g.392.peg.1396 or kb|g.392.peg.707) and unknown gene) or (kb|g.392.peg.2291 or kb|g.392.peg.1396 or kb|g.392.peg.707) | -
transport of malonate [extraorganism-cytosol](secondary symport) | Na+ [extracellular_0] + Malonate [extracellular_0] <=> Na+ [cytosol_0] + Malonate [cytosol_0] | several | - | kb|g.392.peg.5328 and kb|g.392.peg.5697 | -
Maltose-ABC transport | ATP [cytosol_0] + Maltose [extracellular_0] + H2O [cytosol_0] => H+ [cytosol_0] + Maltose [cytosol_0] + Phosphate [cytosol_0] + ADP [cytosol_0] | several | 3.6.3.18, 3.6.3.19, 3.A.1.1.- | kb|g.392.peg.4009 | -
Gly-Phe ABC transporters | Gly-Phe [extracellular_0] + ATP [cytosol_0] + H2O [cytosol_0] => Gly-Phe [cytosol_0] + Phosphate [cytosol_0] + ADP [cytosol_0] | several | 3.A.1.5.- | (kb|g.392.peg.1327 or kb|g.392.peg.444 or kb|g.392.peg.67 or kb|g.392.peg.49 or kb|g.392.peg.1136 or kb|g.392.peg.5138 or kb|g.392.peg.225) or (kb|g.392.peg.1839 or kb|g.392.peg.635) or (kb|g.392.peg.1363 or kb|g.392.peg.2873 or kb|g.392.peg.2832) | -
Thiamin-ABC transport | ATP [cytosol_0] + H2O [cytosol_0] + Thiamin [extracellular_0] => H+ [cytosol_0] + Phosphate [cytosol_0] + ADP [cytosol_0] + Thiamin [cytosol_0] | several | 7.6.2.p | unknown genes and kb|g.392.peg.1774 | -
Urea transport via facilitate diffusion | Urea [extracellular_0] <=> Urea [cytosol_0] | several | - | kb|g.392.peg.1663 | -
Putrescine-ABC transport | Putrescine [extracellular_0] + ATP [cytosol_0] + H2O [cytosol_0] => H+ [cytosol_0] + Putrescine [cytosol_0] + Phosphate [cytosol_0] + ADP [cytosol_0] | several | 3.6.3.31 | kb|g.392.peg.5284 and (kb|g.392.peg.196 or kb|g.392.peg.5291) and kb|g.392.peg.5236 and (kb|g.392.peg.5751 or kb|g.392.peg.759) and (kb|g.392.peg.433 or kb|g.392.peg.5593) and (kb|g.392.peg.666 or kb|g.392.peg.5649) and kb|g.392.peg.5636 | -
Cobalamin uptake in via ABC transport | ATP [cytosol_0] + H2O [cytosol_0] + Vitamin B12r [extracellular_0] => H+ [cytosol_0] + Phosphate [cytosol_0] + Vitamin B12r [cytosol_0] + ADP [cytosol_0] | several | 3.6.3.33 | unknown genes and kb|g.392.peg.5673 | -
Dipeptide transport via ABC system (ala-thr) | ATP [cytosol_0] + H2O [cytosol_0] + ala-L-Thr-L [extracellular_0] => H+ [cytosol_0] + Phosphate [cytosol_0] + ala-L-Thr-L [cytosol_0] + ADP [cytosol_0] | several | 3.A.1.5.- | (kb|g.392.peg.1327 or kb|g.392.peg.444 or kb|g.392.peg.67 or kb|g.392.peg.49 or kb|g.392.peg.1136 or kb|g.392.peg.5138 or kb|g.392.peg.225) or (kb|g.392.peg.1839 or kb|g.392.peg.635) or (kb|g.392.peg.1363 or kb|g.392.peg.2873 or kb|g.392.peg.2832) | -
Tetradecanoate transport via proton symport | H+ [extracellular_0] + Myristic acid [extracellular_0] <=> H+ [cytosol_0] + Myristic acid [cytosol_0] | several | - | kb|g.392.peg.2507 or kb|g.392.peg.4299 or kb|g.392.peg.2438 or kb|g.392.peg.4524 | -
D-Methionine-ABC transport | ATP [cytosol_0] + H2O [cytosol_0] + D-Methionine [extracellular_0] => H+ [cytosol_0] + Phosphate [cytosol_0] + ADP [cytosol_0] + D-Methionine [cytosol_0] | several | 7.4.2.j | (kb|g.392.peg.2989 or kb|g.392.peg.3665) and kb|g.392.peg.4512 and unknown gene | -
Dipeptide transport via ABC system (gly-pro-L) | ATP [cytosol_0] + gly-pro-L [extracellular_0] + H2O [cytosol_0] => H+ [cytosol_0] + gly-pro-L [cytosol_0] + Phosphate [cytosol_0] + ADP [cytosol_0] | several | 3.A.1.5.- | (kb|g.392.peg.1327 or kb|g.392.peg.444 or kb|g.392.peg.67 or kb|g.392.peg.49 or kb|g.392.peg.1136 or kb|g.392.peg.5138 or kb|g.392.peg.225) or (kb|g.392.peg.1839 or kb|g.392.peg.635) or (kb|g.392.peg.1363 or kb|g.392.peg.2873 or kb|g.392.peg.2832) | -
allantoin transport in via proton symport | Allantoin [extracellular_0] + H+ [extracellular_0] <=> Allantoin [cytosol_0] + H+ [cytosol_0] | several | - | kb|g.392.peg.5216 or kb|g.392.peg.4896 or kb|g.392.peg.4371 or kb|g.392.peg.1055 | -
L-Glutamate-ABC transport | ATP [cytosol_0] + H2O [cytosol_0] + L-Glutamate [extracellular_0] => H+ [cytosol_0] + Phosphate [cytosol_0] + L-Glutamate [cytosol_0] + ADP [cytosol_0] | several | 3.6.3.21 | (kb|g.392.peg.27 or kb|g.392.peg.3819) and (kb|g.392.peg.340 or kb|g.392.peg.422 or kb|g.392.peg.3615) and (kb|g.392.peg.5736 or kb|g.392.peg.4806 or kb|g.392.peg.664 or kb|g.392.peg.262) and (kb|g.392.peg.210 or kb|g.392.peg.3719 or kb|g.392.peg.405) | -
TYRt6 | H+ [extracellular_0] + L-Tyrosine [extracellular_0] <=> H+ [cytosol_0] + L-Tyrosine [cytosol_0] | several | 2.A.3.1.- | kb|g.392.peg.4321 or kb|g.392.peg.4772 | -
Fe3+-ABC transport | fe3 [extracellular_0] + ATP [cytosol_0] + H2O [cytosol_0] => fe3 [cytosol_0] + H+ [cytosol_0] + Phosphate [cytosol_0] + ADP [cytosol_0] | several | 3.6.3.30, 7.2.2.e | unknown gene | -
H2Ot5 | H2O [cytosol_0] => H2O [extracellular_0] | several | - | unknown gene | -
CO2 transport via diffusion | CO2 [extracellular_0] <=> CO2 [cytosol_0] | several | - | unknown gene | -
O2 transport via diffusion | O2 [extracellular_0] <=> O2 [cytosol_0] | several | - | unknown gene | -
magnesium transport in/out via permease (no H+) | Mg [cytosol_0] <=> Mg [extracellular_0] | several | 1.A.35.-.- | kb|g.392.peg.4575 or kb|g.392.peg.4676 | -
magnesium transport via ABC system | ATP [cytosol_0] + H2O [cytosol_0] + Mg [extracellular_0] => H+ [cytosol_0] + Phosphate [cytosol_0] + ADP [cytosol_0] + Mg [cytosol_0] | several | 3.6.3.2, 7.2.2.m | unknown gene | -
ZN2t4 | H+ [extracellular_0] + K+ [extracellular_0] + Zn2+ [cytosol_0] <=> H+ [cytosol_0] + K+ [cytosol_0] + Zn2+ [extracellular_0] | several | - | kb|g.392.peg.6199 | -
Zinc-ABC transport | ATP [cytosol_0] + H2O [cytosol_0] + Zn2+ [extracellular_0] => H+ [cytosol_0] + Phosphate [cytosol_0] + ADP [cytosol_0] + Zn2+ [cytosol_0] | several | 3.A.1.15.-, 7.2.2.s | (kb|g.392.peg.5635 or kb|g.392.peg.2261) and kb|g.392.peg.5882 and (kb|g.392.peg.2084 or kb|g.392.peg.5464) | -
LYSt3r | H+ [extracellular_0] + L-Lysine [cytosol_0] <=> H+ [cytosol_0] + L-Lysine [extracellular_0] | several | - | kb|g.392.peg.3003 or kb|g.392.peg.2773 or kb|g.392.peg.1268 or kb|g.392.peg.2987 | -
L-Lysine-ABC transport | ATP [cytosol_0] + H2O [cytosol_0] + L-Lysine [extracellular_0] => H+ [cytosol_0] + Phosphate [cytosol_0] + L-Lysine [cytosol_0] + ADP [cytosol_0] | several | 3.6.3.21 | kb|g.392.peg.59 | -
D-Ribose ABC transport | D-Ribose [extracellular_0] + ATP [cytosol_0] + H2O [cytosol_0] => H+ [cytosol_0] + D-Ribose [cytosol_0] + Phosphate [cytosol_0] + ADP [cytosol_0] | several | 3.6.3.17 | kb|g.392.peg.3331 and kb|g.392.peg.3566 and (kb|g.392.peg.3728 or kb|g.392.peg.3537 or kb|g.392.peg.1432 or kb|g.392.peg.3638 or kb|g.392.peg.2229) and kb|g.392.peg.3038 | -
D-ribose transport out via ABC system | D-Ribose [cytosol_0] + ATP [cytosol_0] + H2O [cytosol_0] => H+ [cytosol_0] + D-Ribose [extracellular_0] + Phosphate [cytosol_0] + ADP [cytosol_0] | several | 3.A.1.2.- | kb|g.392.peg.3331 and kb|g.392.peg.3566 and (kb|g.392.peg.3728 or kb|g.392.peg.3537 or kb|g.392.peg.1432 or kb|g.392.peg.3638 or kb|g.392.peg.2229) and kb|g.392.peg.3038 | -
L-Ornithine-ABC transport | ATP [cytosol_0] + H2O [cytosol_0] + Ornithine [extracellular_0] => H+ [cytosol_0] + Phosphate [cytosol_0] + Ornithine [cytosol_0] + ADP [cytosol_0] | several | 3.6.3.21 | kb|g.392.peg.59 | -
arginine/ornithine antiporter | Ornithine [cytosol_0] + L-Arginine [extracellular_0] <=> Ornithine [extracellular_0] + L-Arginine [cytosol_0] | several | - | kb|g.392.peg.4489 or kb|g.392.peg.4655 | -
Copper transport via ABC system | Cu2+ [extracellular_0] + ATP [cytosol_0] + H2O [cytosol_0] => Cu2+ [cytosol_0] + H+ [cytosol_0] + Phosphate [cytosol_0] + ADP [cytosol_0] | several | - | kb|g.392.peg.5357 or kb|g.392.peg.6244 | -
Copper export via ATPase | Cu2+ [cytosol_0] + ATP [cytosol_0] + H2O [cytosol_0] => Cu2+ [extracellular_0] + H+ [cytosol_0] + Phosphate [cytosol_0] + ADP [cytosol_0] | several | 3.6.3.-, 3.6.3.4, 3.A.3.-.- | kb|g.392.peg.5357 or kb|g.392.peg.6244 | -

Subsystem: Transport